Terpenoid backbone biosynthesis in Campylobacter rectus RM3267
Subsystem of AGORA 1.03 Campylobacter rectus RM3267, a genome-scale metabolic model of Campylobacter rectus RM3267. It holds 14 reactions and 8 genes.

- Glyceraldehyde 3-phosphate + H+ + pyruvate → CO2 + 1-deoxy-D-xylulose 5-phosphate in the cytosol. 1-deoxy-D-xylulose 5-phosphate synthase (EC 2.2.1.7), encoded by 553218.4.peg.394.
- 1-deoxy-D-xylulose 5-phosphate + H+ + NADPH ⇌ 2-C-methyl-D-erythritol 4-phosphate + NADP+ in the cytosol. 1-deoxy-D-xylulose reductoisomerase, reversible, encoded by g.2258.peg.373.
- 2-C-methyl-D-erythritol 4-phosphate + CTP + H+ → 4-(cytidine 5-diphospho)-2-C-methyl-D-erythritol + Diphosphate in the cytosol. 2-C-methyl-D-erythritol 4-phosphate cytidylyltransferase (EC 2.7.7.60), encoded by g.2258.peg.886.
- 4-(cytidine 5-diphospho)-2-C-methyl-D-erythritol + ATP → 2-phospho-4-(cytidine 5-diphospho)-2-C-methyl-D-erythritol + ADP + H+ in the cytosol. 4-(cytidine 5-diphospho)-2-C-methyl-D-erythritol kinase (EC 2.7.1.148), encoded by g.2258.peg.1108.
- 2-phospho-4-(cytidine 5-diphospho)-2-C-methyl-D-erythritol → 2-C-methyl-D-erythritol 2,4-cyclodiphosphate + CMP in the cytosol. 2-C-methyl-D-erythritol 2,4-cyclodiphosphate synthase (EC 4.6.1.12), encoded by g.2258.peg.886.
- 2-C-methyl-D-erythritol 2,4-cyclodiphosphate + NADH → 1-hydroxy-2-methyl-2-(E)-butenyl 4-diphosphate + H2O + NAD+ in the cytosol. 2C-methyl-D-erythritol 2,4 cyclodiphosphate dehydratase, encoded by g.2258.peg.968.
- 1-hydroxy-2-methyl-2-(E)-butenyl 4-diphosphate + H+ + NADH → Dimethylallyl diphosphate + H2O + NAD+ in the cytosol. 1-hydroxy-2-methyl-2-(E)-butenyl 4-diphosphate reductase (dmpp) (EC 1.17.1.2), encoded by g.2258.peg.289.
- 1-hydroxy-2-methyl-2-(E)-butenyl 4-diphosphate + H+ + NADPH ⇌ Dimethylallyl diphosphate + H2O + NADP+ in the cytosol. 4-hydroxy-3-methylbut-2-enyl diphosphate reductase (NADP), reversible, encoded by g.2258.peg.289.
- 1-hydroxy-2-methyl-2-(E)-butenyl 4-diphosphate + H+ + NADH → H2O + Isopentenyl diphosphate + NAD+ in the cytosol. 1-hydroxy-2-methyl-2-(E)-butenyl 4-diphosphate reductase (ipdp) (EC 1.17.1.2), encoded by g.2258.peg.289.
- 2-trans,6-trans,10-trans-geranylgeranyl diphosphate(3-) + Isopentenyl diphosphate → all-trans-Pentaprenyl diphosphate + Diphosphate in the cytosol. geranylgeranyltranstransferase (EC 2.5.1.81), encoded by g.2258.peg.2476 or g.2258.peg.1025.
- Isopentenyl diphosphate + all-trans-Pentaprenyl diphosphate → all-trans-Hexaprenyl diphosphate + Diphosphate in the cytosol. trans-pentaprenyltranstransferase (EC 2.5.1.-), encoded by g.2258.peg.1025 or g.2258.peg.2476.
- all-trans-Hexaprenyl diphosphate + Isopentenyl diphosphate → all-trans-Heptaprenyl diphosphate + Diphosphate in the cytosol. trans-hexaprenyltranstransferase (EC 2.5.1.-), encoded by g.2258.peg.1025 or g.2258.peg.2476.
- all-trans-Heptaprenyl diphosphate + Isopentenyl diphosphate → all-trans-Octaprenyl diphosphate + Diphosphate in the cytosol. all-trans-Heptaprenyltransferase, encoded by g.2258.peg.2476 or g.2258.peg.1025.
- 1-hydroxy-2-methyl-2-(E)-butenyl 4-diphosphate + H+ + NADPH → H2O + Isopentenyl diphosphate + NADP+ in the cytosol. isopentenyl-diphosphateNAD(P)+ oxidoreductase, encoded by g.2258.peg.289.

Genes: g.2258.peg.1108, g.2258.peg.289, g.2258.peg.373, 553218.4.peg.394, g.2258.peg.2476, g.2258.peg.1025, g.2258.peg.968, g.2258.peg.886